EMBL GEMs Cellulosimicrobium cellulans PSBB019: Carbohydrates and related molecules
Organism: Cellulosimicrobium cellulans PSBB019
13 reactions and 6 genes.
The model file names no subsystems; reactions are grouped by the subsystem or pathway that their identifiers have in BiGG, VMH, KEGG or MetaCyc, so a group may be only a fragment of its pathway.

reaction | equation | compartment | EC | gene rule | PMID
Alpha amylase | Starch -> Dextrin | extracellular space | 3.2.1.1 | WP_087469692.1 | -
Aldehyde dehydrogenase  propanal  NAD | H2O + NAD+ + Propanal -> 2 H+ + NADH + Propionate (n-C3:0) | cytosol | - | WP_087471566.1 | -
Aldehyde dehydrogenase  aminoacetaldehyde  NAD | H2O + NAD+ + Aminoacetaldehyde -> Glycine + H+ + NADH | cytosol | - | WP_087471566.1 | -
Aldehyde dehydrogenase  hexanal  NAD | H2O + NAD+ + Hexanal -> 2 H+ + Hexanoate (n-C6:0) + NADH | cytosol | 1.2.1.3, 1.2.1.36, 1.2.1.48 | WP_087471566.1 | -
Arabinose reductase | L-Arabinose + H+ + NADPH <-> NADP+ + L Arabinitol | cytosol | 1.1.1.2, 1.1.1.21 | WP_087470630.1 | -
Beta glucosidase  cellobiose | H2O + Cellobiose -> 2 D-Glucose | extracellular space | 3.2.1.21, 3.2.1.74 | WP_087472619.1 | -
Beta glucosidase  methyl alpha D glucoside | H2O + Alpha Methyl D glucoside -> D-Glucose + Methanol | extracellular space | 3.2.1.21 | WP_087472619.1 | -
Beta glucosidase | H2O + Beta Methylglucoside -> D-Glucose + Methanol | extracellular space | 3.2.1.21 | WP_087472619.1 | -
FORAMD | H2O + Formamide -> Formate + Ammonium | cytosol | 3.5.1.49 | - | -
Inositol catabolic reactions  lumped | ATP + 2-Inosose -> ADP + Dihydroxyacetone phosphate + 2 H+ + Malonate semialdehyde | cytosol | - | - | -
Alpha N arabinofuranosidase | 3 H2O + Alpha L Arabinan -> 3 L-Arabinose | extracellular space | - | WP_087471220.1 | -
Maltodextrin glucosidase  dextrin | 2 H2O + Dextrin -> 2 D-Glucose | cytosol | - | WP_087469423.1 | -
B phosphoglucomutase | Beta D glucose 6 phosphate <-> Beta D Glucose 1 phosphate | cytosol | 5.4.2.6 | - | -